Histidine metabolism in Mucilaginibacter auburnensis
Subsystem of 1457233.0 (lanl/friendlyNets), a genome-scale metabolic model of Mucilaginibacter auburnensis. It holds 12 reactions and 10 genes.
The model file names no subsystems; reactions are grouped by the subsystem or pathway that their identifiers have in BiGG, VMH, KEGG or MetaCyc, so a group may be only a fragment of its pathway.

1. 5-Amino-2-oxopentanoate:2-oxoglutarate aminotransferase, EC 2.6.1.9
   L-histidinol-phosphate + 2-Oxoglutarate <=> imidazole acetol-phosphate + L-Glutamate  (cytosol)
   Genes: WP_100341679.1

2. N-Formimino-L-glutamate formiminohydrolase, EC 3.5.3.8
   Formamide + L-Glutamate => N-Formimino-L-glutamate + H2O  (cytosol)
   Genes: WP_100342029.1

3. 5-Formiminotetrahydrofolate:L-glutamate N-formiminotransferase, EC 2.1.2.5
   5-Formiminotetrahydrofolate + L-Glutamate <=> Tetrahydrofolate + N-Formimino-L-glutamate  (cytosol)
   Genes: WP_100340216.1 or WP_100340216.1

4. 1-(5-phospho-D-ribosyl)-ATP:diphosphate phospho-alpha-D-ribosyl-transferase, EC 2.4.2.17
   ATP + PRPP => Phosphoribosyl-ATP + PPi + H+  (cytosol)
   Genes: WP_100341676.1

5. Phosphoribosyl-ATP pyrophosphohydrolase, EC 3.6.1.31
   H2O + Phosphoribosyl-ATP => PPi + 2 H+ + Phosphoribosyl-AMP  (cytosol)
   Genes: WP_100341683.1

6. 1-(5-phospho-D-ribosyl)-AMP 1,6-hydrolase, EC 3.5.4.19
   Phosphoribosyl-AMP + H2O <=> phosphoribosylformiminoaicar-phosphate  (cytosol)
   Genes: WP_100341683.1

7. N-(5'-Phospho-D-ribosylformimino)-5-amino-1- (5''-phospho-D-ribosyl)-4-imidazolecarboxamide ketol-isomerase, EC 5.3.1.16
   H+ + phosphoribosylformiminoaicar-phosphate <=> phosphoribulosylformimino-AICAR-phosphate  (cytosol)
   Genes: WP_100341682.1

8. Imidazole-glycerol-3-phosphate synthase, EC 2.4.2.-, 4.1.3.-, 4.3.2.10
   L-Glutamine + phosphoribulosylformimino-AICAR-phosphate => D-erythro-imidazol-glycerol-phosphate + L-Glutamate + 2 H+ + AICAR  (cytosol)
   Genes: WP_100341681.1 or WP_245857108.1

9. D-erythro-1-(Imidazol-4-yl)glycerol 3-phosphate hydro-lyase, EC 4.2.1.19
   D-erythro-imidazol-glycerol-phosphate => H2O + imidazole acetol-phosphate  (cytosol)
   Genes: WP_100341680.1

10. L-Histidinol-phosphate phosphohydrolase, EC 3.1.3.15
   H2O + L-histidinol-phosphate => L-Histidinol + Phosphate  (cytosol)
   Genes: WP_100341680.1

11. L-Histidinol:NAD+ oxidoreductase, EC 1.1.1.23
   NAD + L-Histidinol <=> L-Histidinal + NADH + H+  (cytosol)
   Genes: WP_100341677.1

12. L-Histidinal:NAD+ oxidoreductase, EC 1.1.1.23
   H2O + NAD + L-Histidinal => L-Histidine + NADH + 2 H+  (cytosol)
   Genes: WP_100341677.1

Genes: WP_100341679.1, WP_100341676.1, WP_100341680.1, WP_100341677.1, WP_100341683.1, WP_100341682.1, WP_100341681.1, WP_245857108.1, WP_100342029.1, WP_100340216.1